Biotin metabolism - Mannheimia varigena USDA-ARS-USMARC-1296
KEGG pathway mvi00780
Organism: Mannheimia varigena USDA-ARS-USMARC-1296 (Prokaryotes > Bacteria > other Gammaproteobacteria > Mannheimia)
Derived from the reference map by orthology, which does not show that the pathway is active here.
Class: Metabolism > Metabolism of cofactors and vitamins

[Pimeloyl-ACP biosynthesis, BioC-BioH pathway, malonyl-ACP => pimeloyl-ACP (module M00572, partly present)]
(1) Malonyl-[acyl-carrier protein] => Malonyl-[acp] methyl ester. Reaction R09543. No gene is listed for this step.
(2) Malonyl-[acp] methyl ester => 3-Ketoglutaryl-[acp] methyl ester. Malonyl-[acp] methyl ester + Malonyl-[acyl-carrier protein] <=> 3-Ketoglutaryl-[acp] methyl ester + CO2 + Acyl-carrier protein (R10115, EC 2.3.1.41). Catalysed by 3-oxoacyl-[acyl-carrier-protein] synthase I: X808_5550.
(3) 3-Ketoglutaryl-[acp] methyl ester => 3-Hydroxyglutaryl-[acp] methyl ester. 3-Ketoglutaryl-[acp] methyl ester + NADPH + H+ <=> 3-Hydroxyglutaryl-[acp] methyl ester + NADP+ (R10116, EC 1.1.1.100). Catalysed by 3-oxoacyl-[acyl-carrier protein] reductase: X808_18990.
(4) 3-Hydroxyglutaryl-[acp] methyl ester => Enoylglutaryl-[acp] methyl ester. 3-Hydroxyglutaryl-[acp] methyl ester <=> Enoylglutaryl-[acp] methyl ester + H2O (R10117, EC 4.2.1.59). Catalysed by 3-hydroxyacyl-[acyl-carrier-protein] dehydratase: X808_8230.
(5) Enoylglutaryl-[acp] methyl ester => Glutaryl-[acp] methyl ester. Enoylglutaryl-[acp] methyl ester + NADPH + H+ <=> Glutaryl-[acp] methyl ester + NADP+ (R10118, EC 1.3.1.10). Catalysed by enoyl-[acyl-carrier protein] reductase I: X808_11630.
(6) Glutaryl-[acp] methyl ester => 3-Ketopimeloyl-[acp] methyl ester. Glutaryl-[acp] methyl ester + Malonyl-[acyl-carrier protein] <=> 3-Ketopimeloyl-[acp] methyl ester + CO2 + Acyl-carrier protein (R10119, EC 2.3.1.41). Catalysed by 3-oxoacyl-[acyl-carrier-protein] synthase I: X808_5550.
(7) 3-Ketopimeloyl-[acp] methyl ester => 3-Hydroxypimeloyl-[acp] methyl ester. 3-Ketopimeloyl-[acp] methyl ester + NADPH + H+ <=> 3-Hydroxypimeloyl-[acp] methyl ester + NADP+ (R10120, EC 1.1.1.100). Catalysed by 3-oxoacyl-[acyl-carrier protein] reductase: X808_18990.
(8) 3-Hydroxypimeloyl-[acp] methyl ester => Enoylpimeloyl-[acp] methyl ester. 3-Hydroxypimeloyl-[acp] methyl ester <=> Enoylpimeloyl-[acp] methyl ester + H2O (R10121, EC 4.2.1.59). Catalysed by 3-hydroxyacyl-[acyl-carrier-protein] dehydratase: X808_8230.
(9) Enoylpimeloyl-[acp] methyl ester => Pimeloyl-[acyl-carrier protein] methyl ester. Enoylpimeloyl-[acp] methyl ester + NADPH + H+ <=> Pimeloyl-[acyl-carrier protein] methyl ester + NADP+ (R10122, EC 1.3.1.10). Catalysed by enoyl-[acyl-carrier protein] reductase I: X808_11630.
(10) Pimeloyl-[acyl-carrier protein] methyl ester => Pimeloyl-[acyl-carrier protein]. Reaction R09725. No gene is listed for this step.

[Further reactions]
  7,8-Diaminononanoate => Dethiobiotin. ATP + 7,8-Diaminononanoate + CO2 <=> ADP + Orthophosphate + Dethiobiotin (R03182, EC 6.3.3.3). Catalysed by dethiobiotin synthetase: X808_10240.
  Dethiobiotin => Biotin. Dethiobiotin + Sulfur donor + 2 S-Adenosyl-L-methionine + 2 e- + 2 H+ <=> Biotin + 2 L-Methionine + 2 5'-Deoxyadenosine (R01078, EC 2.8.1.6). Catalysed by biotin synthase: X808_8410.
  8-Amino-7-(carboxyamino)nonanoate => Dethiobiotin. 8-Amino-7-(carboxyamino)nonanoate + ATP <=> Dethiobiotin + ADP + Orthophosphate (R12934, EC 6.3.3.3). Catalysed by dethiobiotin synthetase: X808_10240.
  Biotin => Biotinyl-5'-AMP. ATP + Biotin <=> Diphosphate + Biotinyl-5'-AMP (R01074, EC 6.3.4.15). Catalysed by BirA family transcriptional regulator, biotin operon repressor / biotin---[acetyl-CoA-carboxylase] ligase: X808_2090.
  Biotinyl-5'-AMP => Holo-[carboxylase]. Biotinyl-5'-AMP + Apo-[carboxylase] <=> AMP + Holo-[carboxylase] (R05145, EC 6.3.4.15). Catalysed by BirA family transcriptional regulator, biotin operon repressor / biotin---[acetyl-CoA-carboxylase] ligase: X808_2090.
